O-glycan degradation in Escherichia coli KTE219
Subsystem of AGORA2 Escherichia coli KTE219, a genome-scale metabolic model of Escherichia coli KTE219, version 2.01. It holds 5 reactions and 2 genes.

1. GD1b synthase
   CMP-N-acetyl-beta-neuraminate(2-) + ganglioside GM1 <-> CMP + GD1b + H+  (cytosol)
   Genes: A17C_RS22290

2. GD2 synthase
   N-Acetyl-D-galactosaminyl-1,4-beta-N-acetylneuraminyl-2,3-alpha-D- galactosyl-1,4-beta-D-glucosylceramide + CMP-N-acetyl-beta-neuraminate(2-) <-> CMP + GD2 + H+  (cytosol)
   Genes: A17C_RS22290

3. GQ1 synthase
   CMP-N-acetyl-beta-neuraminate(2-) + GT1a <-> CMP + GQ1 + H+  (cytosol)
   Genes: A17C_RS22290

4. GT1b synthase
   CMP-N-acetyl-beta-neuraminate(2-) + N-acetylneuraminosyl-D-galactosyl-N-acetyl-D-galactosaminyl-(N-acetylneuraminosyl)-D-galactosyl-D-glucosylceramide dianion <-> CMP + GT1b + H+  (cytosol)
   Genes: A17C_RS22290

5. Sialidase, Cytosol (Neu2)
   GT1b + H2O -> N-acetylneuraminate + GD1b  (cytosol)
   Genes: WP_032143645.1